Path2Models BMID000000140229: Inositol phosphate metabolism
Organism: Corynebacterium diphtheriae (strain VA01)
5 reactions and 8 genes.
The model assigns no subsystems; reactions are grouped by the KEGG pathway of their KEGG reaction, so a group may be only a fragment of its pathway. Arrows are two-way because the pipeline did not curate directions.

1. D-glyceraldehyde-3-phosphate aldose-ketose-isomerase (MNXR5115_i), EC 5.3.1.1
   glycerone phosphate ⇌ D-glyceraldehyde 3-phosphate  (intracellular)
   Genes: CDVA01_1177 or MetaCyc_GHYD_1212_MONOMER

2. 1D-myo-inositol-3-phosphate lyase (isomerizing) (MNXR60386_i), EC 5.5.1.4
   beta-D-glucose 6-phosphate(2-) ⇌ 1D-myo-inositol 3-phosphate(2-)  (intracellular)
   Genes: CDVA01_0078

3. 1D-myo-Inositol 3-phosphate phosphohydrolase (MNXR3546_i), EC 3.1.3.25
   H2O + 1D-myo-inositol 3-phosphate(2-) ⇌ myo-inositol + phosphate  (intracellular)
   Genes: CDVA01_1288 or CDVA01_1434 or MetaCyc_GHYD_729_MONOMER or MetaCyc_GHYD_1327_MONOMER or MetaCyc_GHYD_1472_MONOMER

4. 1D-myo-Inositol 4-phosphate phosphohydrolase (MNXR3547_i), EC 3.1.3.25
   H2O + 1D-myo-inositol 4-phosphate(2-) ⇌ myo-inositol + phosphate  (intracellular)
   Genes: CDVA01_1288 or CDVA01_1434 or MetaCyc_GHYD_729_MONOMER or MetaCyc_GHYD_1327_MONOMER or MetaCyc_GHYD_1472_MONOMER

5. 1D-myo-Inositol 1-phosphate phosphohydrolase (MNXR3542_i), EC 3.1.3.25
   H2O + 1D-myo-inositol 1-phosphate(2-) ⇌ myo-inositol + phosphate  (intracellular)
   Genes: CDVA01_1288 or CDVA01_1434

Genes: CDVA01_1177, MetaCyc_GHYD_1212_MONOMER, CDVA01_1288, CDVA01_1434, MetaCyc_GHYD_729_MONOMER, MetaCyc_GHYD_1327_MONOMER, MetaCyc_GHYD_1472_MONOMER, CDVA01_0078